Aminoacyl-tRNA biosynthesis in [Clostridium] sp. CAG:354 28 25 (metagenomic species pangenome msp_0222)
Subsystem of Gut microbiome atlas model msp_0222, a genome-scale metabolic model of [Clostridium] sp. CAG:354 28 25 (metagenomic species pangenome msp_0222). It holds 17 reactions.
The model file names no subsystems; reactions are grouped by the subsystem or pathway that their identifiers have in BiGG, VMH, KEGG or MetaCyc, so a group may be only a fragment of its pathway.

- ATP + H+ + L-Tyrosine + tRNA(Tyr) -> PPi + AMP + L-Tyrosyl-tRNA(Tyr) in the cytosol. L-Tyrosine:tRNA(Tyr) ligase (AMP-forming) (EC 6.1.1.1), no gene assigned.
- ATP + L-Alanine + H+ + tRNA(Ala) -> PPi + AMP + L-Alanyl-tRNA in the cytosol. L-Alanine:tRNA(Ala) ligase (AMP-forming) (EC 6.1.1.7), no gene assigned.
- ATP + L-Arginine + H+ + tRNA(Arg) -> PPi + AMP + L-Arginyl-tRNA in the cytosol. L-Arginine:tRNA(Arg) ligase (AMP-forming) (EC 6.1.1.19), no gene assigned.
- ATP + H+ + L-Asparagine + tRNA(Asn) -> PPi + AMP + Asn-tRNA(Asn) in the cytosol. L-Asparagine:tRNA(Asn) ligase (AMP-forming) (EC 6.1.1.22), no gene assigned.
- ATP + H+ + L-Cysteine + tRNA(Cys) -> PPi + AMP + L-Cysteinyl-tRNA(Cys) in the cytosol. L-Cysteine:tRNA(Cys) ligase (AMP-forming) (EC 6.1.1.16), no gene assigned.
- ATP + Glycine + H+ + tRNA(Gly) -> PPi + AMP + Glycyl-tRNA(Gly) in the cytosol. Glycine:tRNA(Gly) ligase (AMP-forming) (EC 6.1.1.14), no gene assigned.
- ATP + H+ + L-Histidine + tRNA(His) -> PPi + AMP + L-Histidyl-tRNA(His) in the cytosol. L-Histidine:tRNA(His) ligase (AMP-forming) (EC 6.1.1.21), no gene assigned.
- ATP + H+ + L-Isoleucine + tRNA(Ile) -> PPi + AMP + L-Isoleucyl-tRNA(Ile) in the cytosol. L-Isoleucine:tRNA(Ile) ligase (AMP-forming) (EC 6.1.1.5), no gene assigned.
- ATP + H+ + L-Leucine + tRNA(Leu) -> PPi + AMP + L-Leucyl-tRNA in the cytosol. L-Leucine:tRNA(Leu) ligase (AMP-forming) (EC 6.1.1.4), no gene assigned.
- ATP + L-Methionine + H+ + tRNA(Met) -> PPi + AMP + L-Methionyl-tRNA in the cytosol. L-Methionine:tRNAMet ligase (AMP-forming) (EC 6.1.1.10), no gene assigned.
- ATP + L-Phenylalanine + H+ + tRNA(Phe) -> PPi + AMP + L-Phenylalanyl-tRNA(Phe) in the cytosol. L-Phenylalanine:tRNA(Ala) ligase (AMP-forming) (EC 6.1.1.20), no gene assigned.
- ATP + H+ + L-Proline + tRNA(Pro) -> PPi + AMP + L-Prolyl-tRNA(Pro) in the cytosol. L-Proline:tRNA(Pro) ligase (AMP-forming) (EC 6.1.1.15), no gene assigned.
- ATP + L-Serine + tRNA(Ser) -> PPi + AMP + L-Seryl-tRNA(Ser) in the cytosol. L-Serine:tRNA(Ser) ligase (AMP-forming) (EC 6.1.1.11), no gene assigned.
- ATP + L-Threonine + tRNA(Thr) -> PPi + AMP + L-Threonyl-tRNA(Thr) in the cytosol. L-Threonine:tRNA(Thr) ligase (AMP-forming) (EC 6.1.1.3), no gene assigned.
- ATP + L-Tryptophan + H+ + tRNA(Trp) -> PPi + AMP + L-Tryptophanyl-tRNA(Trp) in the cytosol. L-Tryptophan -tRNA(Trp) ligase (AMP-forming) (EC 6.1.1.2), no gene assigned.
- ATP + H+ + L-Valine + tRNA(Val) -> PPi + AMP + L-Valyl-tRNA(Val) in the cytosol. L-Valine:tRNAVal ligase (AMP-forming) (EC 6.1.1.9), no gene assigned.
- ATP + L-Aspartate + H+ + tRNA(Asp) -> PPi + AMP + L-Aspartyl-tRNA(Asp) in the cytosol. L-Aspartate:tRNA(Asp) ligase (AMP-forming) (EC 6.1.1.12, 6.1.1.23), no gene assigned.